Fatty acid biosynthesis in Pseudomonas putida KT2440
Subsystem of iJN1463_naringeninB12 (ivanmm25/FLYCOP_tools), a genome-scale metabolic model of Pseudomonas putida KT2440. It holds 9 reactions and 7 genes.
The model file names no subsystems; reactions are grouped by the subsystem or pathway that their identifiers have in BiGG, VMH, KEGG or MetaCyc, so a group may be only a fragment of its pathway.

1. Esterified fatty acid cistrans isomerase  pe161
   Phosphatidylethanolamine (dihexadec-9enoyl, n-C16:1) ⇌ Phosphatidylethanolamine dihexadec 9E enoyl n C161 trans  (periplasm)
   Genes: PP_2376

2. Esterified fatty acid cistrans isomerase  pe181
   Phosphatidylethanolamine (dioctadec-11-enoyl, n-C18:1) ⇌ Phosphatidylethanolamine dioctadec 11E enoyl n C181 trans  (periplasm)
   Genes: PP_2376

3. Esterified fatty acid cistrans isomerase  pg161
   Phosphatidylglycerol (dihexadec-9-enoyl, n-C16:1) ⇌ Phosphatidylglycerol dihexadec 9E enoyl n C161 trans  (periplasm)
   Genes: PP_2376

4. Esterified fatty acid cistrans isomerase  pg181
   Phosphatidylglycerol (dioctadec-11-enoyl, n-C18:1) ⇌ Phosphatidylglycerol dioctadec 11E enoyl n C181 trans  (periplasm)
   Genes: PP_2376

5. Esterified fatty acid cistrans isomerase  clpn161
   Cardiolipin (tetrahexadec-9-enoyl, n-C16:1) ⇌ Cardiolipin tetrahexadec 9E enoyl n C161 trans  (periplasm)
   Genes: PP_2376

6. Esterified fatty acid cistrans isomerase  clpn181
   Cardiolipin (tetraoctadec-11-enoyl, n-C18:1) ⇌ Cardiolipin tetraoctadec 11E enoyl n C181 trans  (periplasm)
   Genes: PP_2376

7. Butyrate Coenzyme A Ligase
   ATP + CoA + Decanoate (n-C10:0) → AMP + Decanoyl-CoA (n-C10:0CoA) + Diphosphate  (cytosol)
   Genes: PP_0763 or PP_3553 or PP_4243 or PP_4549 or PP_4550

8. PE160 desaturase  pe C160  pe C161d9
   2 H+ + 2 O2 + 2 NADPH + Phosphatidylethanolamine (dihexadecanoyl, n-C16:0) → 4 H2O + 2 NADP+ + Phosphatidylethanolamine (dihexadec-9enoyl, n-C16:1)  (cytosol)
   Genes: PP_0217

9. PG160 desaturase  pg C160  pg C161d9
   2 H+ + 2 O2 + 2 NADPH + Phosphatidylglycerol (dihexadecanoyl, n-C16:0) → 4 H2O + 2 NADP+ + Phosphatidylglycerol (dihexadec-9-enoyl, n-C16:1)  (cytosol)
   Genes: PP_0217